UO_31 (SysBioChalmers/EnzymeConstrained_humanModels): Phosphatidylinositol phosphate metabolism
Organism: Homo sapiens
6 reactions and 9 genes.

reaction | equation | compartment | EC | gene rule | PMID
RE3273C: Phospholipase D | H2O + PI pool => H+ + inositol + phosphatidate-LD-PI pool | cytosol | 3.1.4.4 | PLD2 | 3135804
RE3273R: Phospholipase D | H2O + PI pool => H+ + inositol + phosphatidate-LD-PI pool | endoplasmic reticulum | 3.1.4.4 | PLD1 | 3135804
RE1447M: Phosphatidylinositol-3,4-Bisphosphate 4-Phosphatase | H2O + phosphatidylinositol-4,5-bisphosphate <=> Pi + 1-phosphatidyl-1D-myo-inositol-5-phosphate | mitochondria | 3.1.3.66 | OXSM | 11756679, 7556092, 7567999, 9295334, 9356448
RE2972M: 1-Phosphatidylinositol 4-Kinase | ATP + 1-phosphatidyl-1D-myo-inositol-5-phosphate => ADP + H+ + phosphatidylinositol-4,5-bisphosphate | mitochondria | 2.7.1.67 | PI4KB or PI4KA | 10358929, 11493657, 7961848, 9211928
RE1957R: 1-Phosphatidylinositol-4-Phosphate 5-Kinase | ATP + phosphatidylinositol-3,5-bisphosphate => ADP + H+ + phosphatidylinositol-3,4,5-trisphosphate | endoplasmic reticulum | 2.7.1.68 | PIP4K2A or PIP4K2C or PIP4K2B | 10231032, 10358929, 11493657, 9211928
RE3268R: Phosphatidylinositol-3,4,5-Trisphosphate 3-Phosphatase | H2O + phosphatidylinositol-3,4,5-trisphosphate <=> phosphatidylinositol-3,5-bisphosphate + Pi | endoplasmic reticulum | 3.1.3.67 | TPTE2 | 7556092

Genes: OXSM, PIP4K2A, PIP4K2C, PIP4K2B, PI4KB, PI4KA, TPTE2, PLD2, PLD1